L_lactis_NZ9000 (DriesClose/Validation-PaRMMoSaHN): mannitol degradation II
Organism: an organism or community that the file does not name
6 reactions and 3 genes.

1. mannitol:NAD+ 1-oxidoreductase, EC 1.1.1.255
   NAD + D-Mannitol ⇌ H+ + NADH + D-Mannose  (cytosol)
   Genes: KDHFCO_00155

2. ATP:D-mannose 6-phosphotransferase, EC 2.7.1.7
   ATP + D-Mannose → H+ + ADP + D-mannose-6-phosphate  (cytosol)
   Genes: KDHFCO_11945

3. D-mannose-6-phosphate aldose-ketose-isomerase, EC 5.3.1.8
   D-mannose-6-phosphate ⇌ D-fructose-6-phosphate  (cytosol)
   Genes: KDHFCO_09275

4. D-mannose-6-phosphate aldose-ketose-isomerase, EC 5.3.1.8
   D-mannose-6-phosphate ⇌ 6-O-phosphonato-beta-D-fructofuranose  (cytosol)
   Genes: KDHFCO_09275

5. mannitol:NAD+ 1-oxidoreductase, EC 1.1.1.255
   NAD + D-Mannitol ⇌ H+ + NADH + ALPHA-D-MANNOSE  (cytosol)
   Genes: KDHFCO_00155

6. mannitol:NAD+ 1-oxidoreductase, EC 1.1.1.255
   NAD + D-Mannitol ⇌ H+ + NADH + beta-D-Mannose  (cytosol)
   Genes: KDHFCO_00155

Genes: KDHFCO_09275, KDHFCO_11945, KDHFCO_00155